Carbon fixation in photosynthetic organisms in Sinorhizobium meliloti 1021
Subsystem of Sinorhizobium_meliloti_1021 (zoey-rw/soil_microbe_GEMs), a genome-scale metabolic model of Sinorhizobium meliloti 1021. It holds 6 reactions and 9 genes.
The model file names no subsystems; reactions are grouped by the subsystem or pathway that their identifiers have in BiGG, VMH, KEGG or MetaCyc, so a group may be only a fragment of its pathway.

1. Transketolase   erythrose-4-phosphate xylulose-5-phosphate (rxn00785), EC 2.2.1.1
   D-fructose-6-phosphate + Glyceraldehyde3-phosphate ⇌ D-Xylulose5-phosphate + D-Erythrose4-phosphate  (cytoplasm)
   Genes: COBRAProtein1259 or COBRAProtein186
   KEGG R01830; MetaNetX MNXR138866

2. Sedoheptulose 1,7-bisphosphate lyase (rxn01334), EC 4.1.2.13
   Sedoheptulose 1,7-bisphosphate ⇌ Glycerone-phosphate + D-Erythrose4-phosphate  (cytoplasm)
   Genes: COBRAProtein185
   KEGG R01829; MetaNetX MNXR99461

3. Sedoheptulose 1,7-bisphosphate 1-phosphohydrolase (rxn01345), EC 3.1.3.37
   H2O + Sedoheptulose 1,7-bisphosphate → Phosphate + Sedoheptulose7-phosphate  (cytoplasm)
   Genes: COBRAProtein188
   KEGG R01845; MetaNetX MNXR104279

4. Phosphoribulokinase (rxn01111), EC 2.7.1.19
   ATP + D-Ribulose5-phosphate → ADP + H+ + D-Ribulose 1,5-bisphosphate  (cytoplasm)
   Genes: COBRAProtein187
   KEGG R01523; MetaNetX MNXR103217

5. 3-phospho-D-glycerate carboxy-lyase (rxn00018), EC 4.1.1.39
   H2O + CO2 + D-Ribulose 1,5-bisphosphate ⇌ 2 H+ + 2 3-Phosphoglycerate  (cytoplasm)
   Genes: COBRAProtein183 and COBRAProtein184
   KEGG R00024; MetaNetX MNXR141823

6. D-Fructose-6-phosphate D-erythrose-4-phosphate-lyase (rxn00548_c0), EC 4.1.2.9
   Phosphate + D-fructose-6-phosphate → H2O + Acetylphosphate + D-Erythrose4-phosphate  (cytoplasm)
   Genes: COBRAProtein81 or COBRAProtein1298
   KEGG R00761; MetaNetX MNXR138987

Genes: COBRAProtein1259, COBRAProtein186, COBRAProtein183, COBRAProtein184, COBRAProtein185, COBRAProtein188, COBRAProtein187, COBRAProtein81, COBRAProtein1298